Gut microbiome atlas model msp_0586: Steroid hormone biosynthesis
Organism: [Clostridium] sp. CAG:343 (metagenomic species pangenome msp_0586)
4 reactions.
The model file names no subsystems; reactions are grouped by the subsystem or pathway that their identifiers have in BiGG, VMH, KEGG or MetaCyc, so a group may be only a fragment of its pathway.

1. Cortolone:NAD+ oxidoreductase, EC 1.1.1.53
   NADH + H+ + Urocortisone → NAD + Cortolone  (cytosol)

2. Cortol:NAD+ oxidoreductase, EC 1.1.1.53
   NADH + H+ + Urocortisol → NAD + Cortol  (cytosol)

3. 3alpha,20alpha,21-Trihydroxy-5beta-pregnane-11-one:NAD+, EC 1.1.1.53
   NADH + H+ + 5beta-Pregnane-3alpha,21-diol-11,20-dione → NAD + 3alpha,20alpha,21-Trihydroxy-5beta-pregnane-11-one  (cytosol)

4. Pregnanediol:NAD+ oxidoreductase, EC 1.1.1.53
   NADH + H+ + 3alpha-Hydroxy-5beta-pregnane-20-one → NAD + Diol  (cytosol)